Tetracycline biosynthesis in Bifidobacterium dentium (strain ATCC 27534 / DSM 20436 / JCM 1195 / Bd1)
Subsystem of Path2Models BMID000000141231, a genome-scale metabolic model of Bifidobacterium dentium (strain ATCC 27534 / DSM 20436 / JCM 1195 / Bd1). It holds 1 reaction and 2 genes.
The model assigns no subsystems; reactions are grouped by the KEGG pathway of their KEGG reaction, so a group may be only a fragment of its pathway. Arrows are two-way because the pipeline did not curate directions.

reaction | equation | compartment | EC | gene rule | PMID
Acetyl-CoA:carbon-dioxide ligase (ADP-forming) | H(+) + malonyl-CoA(5-) + ADP + phosphate ⇌ acetyl-CoA(4-) + ATP + bicarbonate | intracellular | 6.4.1.2 | BDP_0107 or BDP_0360 | -

Genes: BDP_0107, BDP_0360